One subsystem of NP_bin_53_pep (JianfengLiu1/Biohydrogen_GEMs_iMeta), a genome-scale metabolic model of an organism or community that the file does not name: 3 reactions and 4 genes.
The model file names no subsystems; reactions are grouped by the subsystem or pathway that their identifiers have in BiGG, VMH, KEGG or MetaCyc, so a group may be only a fragment of its pathway.

1. Fumarate reductase / succinate dehydrogenase (irreversible) (periplasmic, membrane potential dissipating)
   2 H+ [periplasm] + Menaquinone 8 [cytosol] + Succinate [cytosol] → Fumarate [cytosol] + 2 H+ [cytosol] + Menaquinol 8 [cytosol]
   Genes: NP_bin_53_GM001405 and NP_bin_53_GM001406 and NP_bin_53_GM001407
   MetaNetX MNXR99638

2. Isobutyryl-CoA mutase, EC 5.4.99.13
   Butanoyl-CoA ⇌ Isobutyryl-CoA  (cytosol)
   Rhea 13141, 13142; KEGG R01181; MetaNetX MNXR100777

3. Pyruvate,phosphate dikinase., EC 2.7.9.1
   ATP + Phosphate + Pyruvate → AMP + H+ + Phosphoenolpyruvate + Diphosphate  (cytosol)
   Genes: NP_bin_53_GM001808
   Rhea 10756, 10757; KEGG R00206; MetaNetX MNXR103107

Genes: NP_bin_53_GM001405, NP_bin_53_GM001406, NP_bin_53_GM001407, NP_bin_53_GM001808

Subsystem: Central Metabolism